# Cardiolipin Biosynthesis CL(12:0/16:1(11Z)/18:1(11Z)/20:1(13Z)) (PW007347)

Organism: Saccharomyces cerevisiae S288C
Source: YMDB

## Proteins
Probable 1-acyl-sn-glycerol-3-phosphate acyltransferase (SLC1, YDL052C, P33333); Glycerol-3-phosphate O-acyltransferase 1 (GPT1, YBL011W, P32784); Glycerol-3-phosphate O-acyltransferase 2 (GPT2, YKR067W, P36148); Lysophospholipid acyltransferase (ALE1, YOR175C, Q08548); CDP-diacylglycerol--glycerol-3-phosphate 3-phosphatidyltransferase (PGS1, YCL004W, P25578); Phosphatidate cytidylyltransferase (CDS1, YBR029C, P38221); Cardiolipin synthase (CRD1, YDL142C, Q07560); Lipase 5 (TGL5, YOR081C, Q12043); Lipase 4 (TGL4, YKR089C, P36165); Phosphatidylglycerophosphatase GEP4, mitochondrial (GEP4, YHR100C, P38812); Taz1p (N1NWI7); Cld1p (N1P9W4); Mitochondrial distribution and morphology protein 35 (MDM35, YKL053C-A, O60200); Mitochondrial distribution and morphology protein 10 (MDM10, YAL010C, P18409); Maintenance of mitochondrial morphology protein 1 (MMM1, YLL006W, P41800); Mitochondrial distribution and morphology protein 34 (MDM34, YGL219C, P53083); Phosphatidate cytidylyltransferase, mitochondrial (TAM41, YGR046W, P53230); Protein UPS1, mitochondrial (UPS1, YLR193C, Q05776); Lysophosphatidic acid:oleoyl-CoA acyltransferase 1 (LOA1, YPR139C, Q06508); Mitochondrial distribution and morphology protein 12 (MDM12, YOL009C, Q92328)

## Metabolites
Coenzyme A; Glycerol 3-phosphate; Pyrophosphate; LPA(16:0/0:0); Cytidine triphosphate; Palmityl-CoA; Dihydroxyacetone phosphate; Cytidine monophosphate; NADPH; NADP; hexadec-2-enoyl-CoA; palmitoyl-CoA; hydron; water; phosphate; PA(16:0/16:1(9Z)); CL(12:0/16:1(11Z)/18:1(11Z)/20:1(13Z)); 1-MLCL(0:0/16:0/16:0/16:0); 2-MLCL(16:0/16:0/16:0/0:0); CDP-DG(12:0/16:1(11Z)); CDP-DG(18:1(11Z)/20:1(13Z)); PA(12:0/16:1(11Z)); PGP(16:0/16:0); PG(16:0/16:0); Glycerone phosphate

## Reactions of these enzymes among the pathway's metabolites
1. PA(12:0/16:1(11Z)) + Hydrogen Ion + Cytidine triphosphate => Pyrophosphate + CDP-DG(12:0/16:1(11Z)); enzyme: Phosphatidate cytidylyltransferase (CDS1), Phosphatidate cytidylyltransferase, mitochondrial (TAM41)
2. CDP-DG(12:0/16:1(11Z)) + Glycerol 3-phosphate => PGP(16:0/16:0) + Hydrogen Ion + Cytidine monophosphate; enzyme: CDP-diacylglycerol--glycerol-3-phosphate 3-phosphatidyltransferase (PGS1)
3. PGP(16:0/16:0) + water => phosphate + PG(16:0/16:0); enzyme: Phosphatidylglycerophosphatase GEP4, mitochondrial (GEP4)
4. PG(16:0/16:0) + CDP-DG(18:1(11Z)/20:1(13Z)) => Cytidine monophosphate + Hydrogen Ion + CL(12:0/16:1(11Z)/18:1(11Z)/20:1(13Z)); enzyme: Cardiolipin synthase (CRD1)
5. CL(12:0/16:1(11Z)/18:1(11Z)/20:1(13Z)) => 1-MLCL(0:0/16:0/16:0/16:0); enzyme: Cld1p (N1P9W4)
6. 2-MLCL(16:0/16:0/16:0/0:0) => CL(12:0/16:1(11Z)/18:1(11Z)/20:1(13Z)); enzyme: Taz1p (N1NWI7)